One subsystem of Phyllobacterium_sp_MAG_01_testmultiplegenomes (TheMEMOLab/SalmonMicrobialGenomeAtlas_SMGA), a genome-scale metabolic model of an organism or community that the file does not name: 11 reactions and 8 genes.

1. 1,4-beta-D-Glucan glucohydrolase, EC 3.2.1.21, 3.2.1.74
   cellobiose + H2O -> 2 D-glucose  (cytosol)
   Genes: Phyllobacterium_sp._MAG_01__testmultiplegenomes.RAST.CDS.181 or Phyllobacterium_sp._MAG_01__testmultiplegenomes.RAST.CDS.183 or Phyllobacterium_sp._MAG_01__testmultiplegenomes.RAST.CDS.169

2. Maltose phosphorylase
   Maltose + phosphate <-> beta D-Glucose 1-phosphate + D-glucose  (cytosol)
   Genes: Phyllobacterium_sp._MAG_01__testmultiplegenomes.RAST.CDS.3386

3. Maltodextrin glucosidase (maltohexaose), EC 3.2.1.20
   H2O + Maltohexaose -> D-glucose + maltopentaose  (cytosol)
   Genes: Phyllobacterium_sp._MAG_01__testmultiplegenomes.RAST.CDS.3379

4. Maltodextrin glucosidase (maltopentaose), EC 3.2.1.20, 3.2.1.74
   H2O + maltopentaose -> D-glucose + Maltotetraose  (cytosol)
   Genes: Phyllobacterium_sp._MAG_01__testmultiplegenomes.RAST.CDS.3379

5. Maltodextrin phosphorylase (maltopentaose), EC 2.4.1.1
   maltopentaose + phosphate <-> D-Glucose 1-phosphate + Maltotetraose  (cytosol)
   Genes: Phyllobacterium_sp._MAG_01__testmultiplegenomes.RAST.CDS.3386

6. Glucose-1-phosphate cytidylyltransferase (EC 2.7.7.33)
   CTP + D-Glucose 1-phosphate + H+ <-> CDPglucose + Diphosphate  (cytosol)
   Genes: Phyllobacterium_sp._MAG_01__testmultiplegenomes.RAST.CDS.3276 or Phyllobacterium_sp._MAG_01__testmultiplegenomes.RAST.CDS.3417

7. Maltodextrin phosphorylase (maltohexaose), EC 2.4.1.1
   Maltohexaose + phosphate <-> D-Glucose 1-phosphate + maltopentaose  (cytosol)
   Genes: Phyllobacterium_sp._MAG_01__testmultiplegenomes.RAST.CDS.3386

8. maltodextrin phosphorylase
   Maltotetraose + phosphate -> D-Glucose 1-phosphate + maltotriose  (cytosol)
   Genes: Phyllobacterium_sp._MAG_01__testmultiplegenomes.RAST.CDS.3386

9. Maltodextrin Glucosidase (Maltotriose), EC 3.2.1.20
   H2O + maltotriose -> D-glucose + Maltose  (cytosol)
   Genes: Phyllobacterium_sp._MAG_01__testmultiplegenomes.RAST.CDS.3379

10. Alpha-Glucosidase, EC 3.2.1.20
   H2O + Maltose -> 2 D-glucose  (cytosol)
   Genes: Phyllobacterium_sp._MAG_01__testmultiplegenomes.RAST.CDS.3379

11. maltose O-acetyltransferase, EC 2.3.1.79
   Acetyl-CoA + Maltose <-> Acetyl-maltose + CoA  (cytosol)
   Genes: Phyllobacterium_sp._MAG_01__testmultiplegenomes.RAST.CDS.2063

Subsystem: Starch and sucrose metabolism